ecoli_k12 (kshitijtandon/fisabio-gapseq-workshop): tRNA charging
Organism: an organism or community that the file does not name
20 reactions and 23 genes.

reaction | equation | compartment | EC | gene rule | PMID
L-Tyrosine:tRNA(Tyr) ligase (AMP-forming) | ATP + L-Tyrosine + tRNA(Tyr) <-> PPi + H+ + AMP + L-Tyrosyl-tRNA(Tyr) | cytosol | 6.1.1.1 | NP_416154.1 | -
L-Alanine:tRNA(Ala) ligase (AMP-forming) | ATP + L-Alanine + tRNA(Ala) <-> PPi + H+ + AMP + L-Alanyl-tRNA | cytosol | 6.1.1.7 | NP_417177.1 | -
L-Arginine:tRNA(Arg) ligase (AMP-forming) | ATP + L-Arginine + tRNA(Arg) <-> PPi + H+ + AMP + L-Arginyl-tRNA | cytosol | 6.1.1.19 | NP_416390.1 | -
L-Asparagine:tRNA(Asn) ligase (AMP-forming) | ATP + L-Asparagine + tRNA(Asn) <-> PPi + H+ + AMP + Asn-tRNA(Asn) | cytosol | 6.1.1.22 | NP_415450.1 | -
L-Cysteine:tRNA(Cys) ligase (AMP-forming) | ATP + L-Cysteine + tRNA(Cys) <-> PPi + H+ + AMP + L-Cysteinyl-tRNA(Cys) | cytosol | 6.1.1.16 | NP_415059.1 | -
L-Glutamine:tRNA(Gln) ligase (AMP-forming) | ATP + L-Glutamine + tRNA(Gln) <-> PPi + H+ + AMP + Gln-tRNA(Gln) | cytosol | 6.1.1.18 | NP_415206.1 | -
Glycine:tRNA(Gly) ligase (AMP-forming) | ATP + Glycine + tRNA(Gly) -> PPi + H+ + AMP + Glycyl-tRNA(Gly) | cytosol | 6.1.1.14 | NP_418016.1 and NP_418017.1 | -
L-Histidine:tRNA(His) ligase (AMP-forming) | ATP + L-Histidine + tRNA(His) <-> PPi + H+ + AMP + L-Histidyl-tRNA(His) | cytosol | 6.1.1.21 | NP_417009.1 | -
L-Isoleucine:tRNA(Ile) ligase (AMP-forming) | ATP + L-Isoleucine + tRNA(Ile) -> PPi + H+ + AMP + L-Isoleucyl-tRNA(Ile) | cytosol | 6.1.1.5 | NP_414567.1 or NP_418679.1 | -
L-Leucine:tRNA(Leu) ligase (AMP-forming) | ATP + L-Leucine + tRNA(Leu) <-> PPi + H+ + AMP + L-Leucyl-tRNA | cytosol | 6.1.1.4 | NP_415175.1 | -
L-Methionine:tRNAMet ligase (AMP-forming) | ATP + L-Methionine + tRNA(Met) <-> PPi + H+ + AMP + L-Methionyl-tRNA | cytosol | 6.1.1.10 | NP_416617.1 | -
L-Phenylalanine:tRNA(Ala) ligase (AMP-forming) | ATP + L-Phenylalanine + tRNA(Phe) <-> PPi + H+ + AMP + L-Phenylalanyl-tRNA(Phe) | cytosol | 6.1.1.20 | NP_416228.1 and NP_416229.1 | -
L-Proline:tRNA(Pro) ligase (AMP-forming) | ATP + L-Proline + tRNA(Pro) <-> PPi + 2 H+ + AMP + L-Prolyl-tRNA(Pro) | cytosol | 6.1.1.15 | NP_414736.1 | -
L-Serine:tRNA(Ser) ligase (AMP-forming) | ATP + L-Serine + tRNA(Ser) <-> PPi + 2 H+ + AMP + L-Seryl-tRNA(Ser) | cytosol | 6.1.1.11 | NP_415413.1 | -
L-Threonine:tRNA(Thr) ligase (AMP-forming) | ATP + L-Threonine + tRNA(Thr) <-> PPi + 2 H+ + AMP + L-Threonyl-tRNA(Thr) | cytosol | 6.1.1.3 | NP_416234.1 | -
L-Tryptophan -tRNA(Trp) ligase (AMP-forming) | ATP + L-Tryptophan + tRNA(Trp) -> PPi + H+ + AMP + L-Tryptophanyl-tRNA(Trp) | cytosol | 6.1.1.2 | NP_417843.1 | -
L-Valine:tRNAVal ligase (AMP-forming) | ATP + L-Valine + tRNA(Val) <-> PPi + H+ + AMP + L-Valyl-tRNA(Val) | cytosol | 6.1.1.9 | NP_414567.1 or NP_418679.1 | -
L-Aspartate:tRNA(Asp) ligase (AMP-forming) | ATP + L-Aspartate + tRNA(Asp) <-> PPi + H+ + AMP + L-Aspartyl-tRNA(Asp) | cytosol | 6.1.1.23, 6.1.1.12 | NP_416380.1 | -
L-Glutamate:tRNA(Glu) ligase (AMP-forming) | ATP + L-Glutamate + tRNA-Glu -> PPi + H+ + AMP + L-Glutamyl-tRNA-Glu | cytosol | 6.1.1.17 | NP_416899.1 | -
Lysyl-tRNA synthetase | ATP + L-Lysine + tRNA(Lys) <-> PPi + H+ + AMP + L-Lysine-tRNA (Lys) | cytosol | 6.1.1.6 | NP_417366.1 or NP_418553.1 | -